Cardiolipin Biosynthesis CL(16:0/16:1(9Z)/16:1(9Z)/22:1(13Z)) (SMP0098326, PW099349)

Organism: Drosophila melanogaster
Category: Metabolic

Summary
Cardiolipin (CL) is an important component of the inner mitochondrial membrane where it constitutes about 20% of the total lipid composition. It is essential for the optimal function of numerous enzymes that are involved in mitochondrial energy metabolism (Wikipedia). Cardiolipin biosynthesis occurs mainly in the mitochondria, but there also exists an alternative synthesis route for CDP-diacylglycerol that takes place in the endoplasmic reticulum. This second route may supplement this pathway. All membrane-localized enzymes are coloured dark green in the image. First, dihydroxyacetone phosphate (or glycerone phosphate) from glycolysis is used by the cytosolic enzyme glycerol-3-phosphate dehydrogenase [NAD(+)] to synthesize sn-glycerol 3-phosphate. Second, the mitochondrial outer membrane enzyme glycerol-3-phosphate acyltransferase esterifies an acyl-group to the sn-1 position of sn-glycerol 3-phosphate to form 1-acyl-sn-glycerol 3-phosphate (lysophosphatidic acid or LPA). Third, the enzyme 1-acyl-sn-glycerol-3-phosphate acyltransferase converts LPA into phosphatidic acid (PA or 1,2-diacyl-sn-glycerol 3-phosphate) by esterifying an acyl-group to the sn-2 position of the glycerol backbone. PA is then transferred to the inner mitochondrial membrane to continue cardiolipin synthesis. Fourth, magnesium-dependent phosphatidate cytidylyltransferase catalyzes the conversion of PA into CDP-diacylglycerol. Fifth, CDP-diacylglycerol--glycerol-3-phosphate 3-phosphatidyltransferase synthesizes phosphatidylglycerophosphate (PGP). Sixth, phosphatidylglycerophosphatase and protein-tyrosine phosphatase dephosphorylates PGP to form phosphatidylglycerol (PG). Last, cardiolipin synthase catalyzes the synthesis of cardiolipin by transferring a phosphatidyl group from a second CDP-diacylglycerol to PG. It requires a divalent metal cation cofactor.

Steps
1. NADH + Dihydroxyacetone phosphate + Hydrogen Ion => NAD + Glycerol 3-phosphate; catalysed by Glycerol-3-phosphate dehydrogenase [NAD(+)], cytoplasmic (Gpdh)
2. Palmityl-CoA + Glycerol 3-phosphate => Coenzyme A + LPA(16:0/0:0); catalysed by BcDNA.GH07066 (mino)
3. LPA(16:0/0:0) + Palmitoleyl-CoA => Coenzyme A + PA(16:0/16:1(9Z)); catalysed by 1-acyl-sn-glycerol-3-phosphate acyltransferase (Agpat1)
4. Transport: PA(16:0/16:1(9Z)) [Mitochondrial Outer Membrane] => PA(16:0/16:1(9Z)) [Mitochondrial Inner Membrane]
5. Cytidine triphosphate + PA(16:0/16:1(9Z)) => CDP-DG(16:0/16:1(9Z)) + Pyrophosphate; catalysed by Phosphatidate cytidylyltransferase (CdsA-RA); EC 2.7.7.41
6. CDP-DG(16:0/16:1(9Z)) + Glycerol 3-phosphate => PGP(16:0/16:1(9Z)) + Cytidine monophosphate; catalysed by CDP-diacylglycerol--glycerol-3-phosphate 3-phosphatidyltransferase (PL D); EC 2.7.8.5
7. PGP(16:0/16:1(9Z)) + Water => PG(16:0/16:1(9Z)) + Phosphate; catalysed by Phosphatidylglycerophosphatase and protein-tyrosine phosphatase 1 (PTPMT1)
8. PG(16:0/16:1(9Z)) + CDP-DG(16:1(9Z)/22:1(13Z)) => Cytidine monophosphate + CL(16:0/16:1(9Z)/16:1(9Z)/22:1(13Z)); catalysed by Probable cardiolipin synthase (CMP-forming) (CLS)

Linked pathways
Glycolysis via Dihydroxyacetone phosphate

Proteins
Phosphatidate cytidylyltransferase (CdsA-RA, B6IDT4); BcDNA.GH07066 (mino, Q9Y137); 1-acyl-sn-glycerol-3-phosphate acyltransferase (Agpat1, Q9VYJ4); Glycerol-3-phosphate dehydrogenase [NAD(+)], cytoplasmic (Gpdh, Q9VML0); CDP-diacylglycerol--glycerol-3-phosphate 3-phosphatidyltransferase (PL D, Q9VE36); Phosphatidylglycerophosphatase and protein-tyrosine phosphatase 1 (PTPMT1, Q9VCI6); Probable cardiolipin synthase (CMP-forming) (CLS, Q9VBN4)

Metabolites
CDP-DG(16:0/16:1(9Z)); CDP-DG(16:1(9Z)/22:1(13Z)); CL(16:0/16:1(9Z)/16:1(9Z)/22:1(13Z)); Coenzyme A; Cytidine monophosphate; Cytidine triphosphate; Dihydroxyacetone phosphate; Glycerol 3-phosphate; Hydrogen Ion; LPA(16:0/0:0); NAD; NADH; PA(16:0/16:1(9Z)); PG(16:0/16:1(9Z)); PGP(16:0/16:1(9Z)); Palmitoleyl-CoA; Palmityl-CoA; Phosphate; Pyrophosphate; Water